PST_model (zhaoxin1010/zhaoxin): Phenylalanine, tyrosine and tryptophan biosynthesis
Organism: an organism or community that the file does not name
18 reactions.
The model file names no subsystems; reactions are grouped by the subsystem or pathway that their identifiers have in BiGG, VMH, KEGG or MetaCyc, so a group may be only a fragment of its pathway.

reaction | equation | compartment | EC | gene rule | PMID
rxn01332: Phosphoenolpyruvate:D-erythrose-4-phosphate | D_Erythrose4_phosphate + H2O + Phosphoenolpyruvate -> DAHP + H + Phosphate | cytosol | 2.5.1.54, 4.1.2.15 | - | -
rxn02212: 2-Dehydro-3-deoxy-D-arabino-heptonate 7-phosphate phosphate-lyase | DAHP -> 5_Dehydroquinate + H + Phosphate | cytosol | 4.2.3.4 | - | -
rxn02213: 3-Dehydroquinate hydro-lyase | 5_Dehydroquinate -> 3_Dehydroshikimate + H2O | cytosol | 4.2.1.10 | - | -
rxn01740: Shikimate:NADP+ 5-oxidoreductase | NADP + Shikimate <-> 3_Dehydroshikimate + H + NADPH | cytosol | 1.1.1.25, 1.1.1.282 | - | -
rxn01270: L-Aspartate:2-oxoglutarate aminotransferase | Oxaloacetate + Pretyrosine <-> L_Aspartate + Prephenate | cytosol | 2.6.1.57, 2.6.1.78 | - | -
rxn01000: Prephenate hydro-lyase (decarboxylating) | H + Prephenate -> CO2 + H2O + Phenylpyruvate | cytosol | 4.2.1.51, 4.2.1.91 | - | -
rxn01269: Prephenate:NADP+ oxidoreductase(decarboxylating) | NADP + Prephenate -> CO2 + NADPH + p_hydroxyphenylpyruvate | cytosol | 1.3.1.13 | - | -
rxn01268: Prephenate:NAD+ oxidoreductase(decarboxylating) | NAD + Prephenate -> CO2 + NADH + p_hydroxyphenylpyruvate | cytosol | 1.3.1.12 | - | -
rxn01739: ATP:shikimate 3-phosphotransferase | ATP + Shikimate <-> 3_phosphoshikimate + ADP | cytosol | 2.7.1.71 | - | -
rxn02476: Phosphoenolpyruvate:3-phosphoshikimate | 3_phosphoshikimate + Phosphoenolpyruvate <-> 5_O__1_Carboxyvinyl_3_phosphoshikimate + H + Phosphate | cytosol | 2.5.1.19 | - | -
rxn01255: 5-O-(1-Carboxyvinyl)-3-phosphoshikimate phosphate-lyase | 5_O__1_Carboxyvinyl_3_phosphoshikimate -> Chorismate + H + Phosphate | cytosol | 4.2.3.5 | - | -
rxn00726: Chorismate pyruvate-lyase (amino-accepting) | Chorismate + NH3 -> Anthranilate + H2O + H + Pyruvate | cytosol | 4.1.3.27 | - | -
rxn00791: N-(5-Phospho-D-ribosyl)anthranilate:pyrophosphate | Anthranilate + PRPP -> N_5_phosphoribosyl_anthranilate + PPi | cytosol | 2.4.2.18 | - | -
rxn02508: N-(5-Phospho-beta-D-ribosyl)anthranilate ketol-isomerase | N_5_phosphoribosyl_anthranilate <-> 1_2_carboxyphenylamino_1_deoxyribulose_5_phosphate | cytosol | 5.3.1.24 | - | -
rxn02507: 1-(2-Carboxyphenylamino)-1-deoxy-D-ribulose-5-phosphate | 1_2_carboxyphenylamino_1_deoxyribulose_5_phosphate + H -> CO2 + H2O + Indoleglycerol_phosphate | cytosol | 4.1.1.48 | - | -
rxn01682: (1S,2R)-1-C-(indol-3-yl)glycerol 3-phosphate | Indoleglycerol_phosphate <-> Glyceraldehyde3_phosphate + indol | cytosol | 4.1.2.8, 4.2.1.20 | - | -
rxn00474: L-Serine hydro-lyase (adding indoleglycerol-phosphate) | L_Serine + indol -> H2O + L_Tryptophan | cytosol | 4.2.1.122, 4.2.1.20 | - | -
rxn00727: Chorismate pyruvate-lyase (amino-accepting) | Chorismate + L_Glutamine -> Anthranilate + H + L_Glutamate + Pyruvate | cytosol | 4.1.3.27 | - | -